Others in Ralstonia pickettii 12D
Subsystem of AGORA2 Ralstonia pickettii 12D, a genome-scale metabolic model of Ralstonia pickettii 12D, version 2.01. It holds 3 reactions and 7 genes.

reaction | equation | compartment | EC | gene rule | PMID
Malonate decarboxylase | Malonate + H+ → Acetate + CO2 | cytosol | 4.1.1.89 | RPIC12D_RS19330 and RPIC12D_RS19345 and unknown genes and RPIC12D_RS19340 and RPIC12D_RS19350 | -
NADPH protein-disulfide oxidoreductase | NADP+ + Protein dithiol ⇌ H+ + NADPH + Protein disulfide | cytosol | - | RPIC12D_RS26615 or RPIC12D_RS14615 | -
Peptide-methionine thioredoxin-disulfide S-oxidoreductase | H2O + Peptide-L-methionine + Oxidized thioredoxin ⇌ Peptide-L-methionine (R)-S-oxide + Reduced thioredoxin | cytosol | - | RPIC12D_RS07515 | -